Pathway: Nitrogen cycle - Streptomyces niveus
KEGG pathway snw01310
Organism: Streptomyces niveus (Prokaryotes > Bacteria > Actinomycetota > Streptomyces)
Genes are placed on KEGG's reference pathway by orthology. The organism may not use every step.
Class: Pathway map

## Assimilatory nitrate reduction, nitrate => ammonia (module M00531, partly present)
(1) Nitrate => Nitrite. Nitrite + Acceptor + H2O <=> Nitrate + Reduced acceptor (R00798, EC 1.7.99.-). Catalysed by assimilatory nitrate reductase electron transfer subunit: BBN63_24125; assimilatory nitrate reductase catalytic subunit: BBN63_24215.
(2) Nitrite => Ammonia. Ammonia + 3 NAD+ + 2 H2O <=> Nitrite + 3 NADH + 3 H+ (R00787, EC 1.7.1.15). Catalysed by nitrite reductase (NADH) large subunit: BBN63_24120; nitrite reductase (NADH) small subunit: BBN63_24115.
